One subsystem of AGORA2 Lactobacillus ruminis SPM0211, a genome-scale metabolic model of Lactobacillus ruminis SPM0211, version 2.01: 15 reactions and 15 genes.
Reactions are grouped by the subsystem they have in other AGORA2 strains.

1. ATP phosphoribosyltransferase, EC 2.4.2.17
   ATP + 5-Phospho-alpha-D-ribose 1-diphosphate -> Diphosphate + 1-(5-Phosphoribosyl)-ATP  (cytoplasm)
   Genes: 1040964.3.1712_2.peg

2. phosphoribosyl-ATP pyrophosphatase, EC 3.6.1.31
   H2O + 1-(5-Phosphoribosyl)-ATP -> H+ + Diphosphate + 1-(5-Phosphoribosyl)-AMP  (cytoplasm)
   Genes: 1040964.3.1704_4.peg

3. phosphoribosyl-AMP cyclohydrolase, EC 3.5.4.19
   H2O + 1-(5-Phosphoribosyl)-AMP -> 1-(5-Phosphoribosyl)-5-[(5-phosphoribosylamino)methylideneamino]imidazole-4-carboxamide  (cytoplasm)
   Genes: 1040964.3.1705_5.peg

4. 1-(5-phosphoribosyl)-5-[(5-phosphoribosylamino)methylideneamino)imidazole-4-carboxamide isomerase, EC 5.3.1.16
   1-(5-Phosphoribosyl)-5-[(5-phosphoribosylamino)methylideneamino]imidazole-4-carboxamide <-> 5-[(5-phospho-1-deoxyribulos-1-ylamino)methylideneamino]-1-(5-phosphoribosyl)imidazole-4-carboxamide  (cytoplasm)
   Genes: 1040964.3.1707_6.peg

5. Imidazole-glycerol-3-phosphate synthase, EC 2.4.2.-
   L-glutamine + 5-[(5-phospho-1-deoxyribulos-1-ylamino)methylideneamino]-1-(5-phosphoribosyl)imidazole-4-carboxamide -> 5-Amino-1-(5-Phospho-D-ribosyl)imidazole-4-carboxamide + D-erythro-1-(Imidazol-4-yl)glycerol 3-phosphate + L-glutamate + H+  (cytoplasm)
   Genes: 1040964.3.1708_7.peg

6. imidazoleglycerol-phosphate dehydratase, EC 4.2.1.19
   D-erythro-1-(Imidazol-4-yl)glycerol 3-phosphate -> H2O + 3-(Imidazol-4-yl)-2-oxopropyl phosphate  (cytoplasm)
   Genes: 1040964.3.1709_8.peg

7. Histidinol-phosphate aminotransferase (EC 2.6.1.9)
   2-Oxoglutarate + L-Histidinol phosphate <-> L-glutamate + 3-(Imidazol-4-yl)-2-oxopropyl phosphate  (cytoplasm)
   Genes: 1040964.3.1703_9.peg

8. formimidoylglutamase, EC 3.5.3.8
   N-Formimidoyl-L-glutamate + H2O + H+ -> Formamide + L-glutamate  (cytoplasm)
   Genes: LRU_RS00475

9. histidinol-phosphatase, EC 3.1.3.15
   H2O + L-Histidinol phosphate -> L-Histidinol + phosphate  (cytoplasm)
   Genes: 1040964.3.1713_11.peg

10. histidinol dehydrogenase, EC 1.1.1.23
   H2O + L-Histidinol + 2 NAD+ -> 3 H+ + L-histidine + 2 NADH  (cytoplasm)
   Genes: 1040964.3.1710_15.peg

11. Histidase, EC 4.3.1.3
   L-histidine -> Ammonium + Urocanate  (cytoplasm)
   Genes: LRU_RS09145

12. L-histidinol:NAD+ oxidoreductase
   L-Histidinol + NAD+ <-> H+ + L-Histidinal + NADH  (cytoplasm)
   Genes: LRU_RS07985 or WP_003696128.1 or WP_003696128.1 or LRU_RS07985

13. L-histidinal:NAD+ oxidoreductase
   H2O + L-Histidinal + NAD+ -> 2 H+ + L-histidine + NADH  (cytoplasm)
   Genes: LRU_RS07985 or WP_003696128.1 or LRU_RS07985 or WP_003696128.1

14. iad[c] amidohydrolase, EC 3.5.1.4
   H2O + Indole-3-acetamide -> indole-3-acetate + Ammonium  (cytoplasm)
   Genes: LRU_RS04820

15. N-Formyl-L-aspartate amidohydrolase
   H2O + N-Formyl-L-aspartate <-> L-aspartate + Formate  (cytoplasm)
   Genes: LRU_RS10300

Subsystem: Histidine metabolism